One subsystem of SRR9220674.asm1 (Gibbons-Lab/2021_microbiome_course_data), a genome-scale metabolic model of an organism or community that the file does not name: 3 reactions and 2 genes.
The model file names no subsystems; reactions are grouped by the subsystem or pathway that their identifiers have in BiGG, VMH, KEGG or MetaCyc, so a group may be only a fragment of its pathway.

- 4-Methyl-2-oxopentanoate + Coenzyme A + Nicotinamide adenine dinucleotide <-> CO2 + Isovaleryl-CoA + Nicotinamide adenine dinucleotide - reduced in the cytosol. 2-oxoisovalerate dehydrogenase (acylating; 4-methyl-2-oxopentaoate) (EC 1.2.1.25), encoded by k141_53_1 or k141_70_2.
- 3-Methyl-2-oxobutanoate + Coenzyme A + Nicotinamide adenine dinucleotide -> CO2 + Isobutyryl-CoA + Nicotinamide adenine dinucleotide - reduced in the cytosol. 2-oxoisovalerate dehydrogenase (acylating; 3-methyl-2-oxobutanoate) (EC 1.2.1.25), encoded by k141_53_1 or k141_70_2.
- (S)-3-Methyl-2-oxopentanoate + Coenzyme A + Nicotinamide adenine dinucleotide -> 2-Methylbutanoyl-CoA + CO2 + Nicotinamide adenine dinucleotide - reduced in the cytosol. 2-oxoisovalerate dehydrogenase (acylating; 3-methyl-2-oxopentanoate) (EC 1.2.1.25), encoded by k141_53_1 or k141_70_2.

Subsystem: Valine, leucine and isoleucine degradation